Glycerophospholipid metabolism in Escherichia albertii TW11588 (part 1 of 2)
Subsystem of AGORA2 Escherichia albertii TW11588, a genome-scale metabolic model of Escherichia albertii TW11588, version 2.01. It holds 188 reactions and 24 genes.

- 14-methyl-hexa-decanoyl-ACP + Coenzyme A <-> acyl carrier protein + fa12coa,Anteiso-C17:0 CoA Anteisoheptadecanoyl-CoA in the cytosol. 14-methyl-hexa-decanoyl-ACP[acyl-carrier-protein] transferase (EC 2.3.1.180), encoded by ESO_RS0107235. MetaNetX MNXR53361.
- 2-methylbutanoyl-CoA(4-) + acyl carrier protein <-> 2-methylbutanoyl-ACP,2-methylbutyryl-ACP + Coenzyme A in the cytosol. 2-methylbutanoyl-CoA[acyl-carrier-protein] transferase (EC 2.3.1.180), encoded by ESO_RS0107235. MetaNetX MNXR53357.
- 12-methyl-tetra-decanoyl-ACP + Coenzyme A <-> acyl carrier protein + fa4coa,Anteiso-C15:0 CoA Anteisopentadecanoyl-CoA in the cytosol. 12-methyl-tetra-decanoyl-ACP[acyl-carrier-protein] transferase (EC 2.3.1.180), encoded by ESO_RS0107235. MetaNetX MNXR53360.
- acyl carrier protein + isobutyryl-CoA(4-) <-> 2-methylpropionyl-ACP,isobutyryl-ACP + Coenzyme A in the cytosol. 2-methylpropionyl-CoA[acyl-carrier-protein] transferase (EC 2.3.1.180), encoded by ESO_RS0107235. MetaNetX MNXR53359.
- 14-methyl-pentadecanoyl-ACP + Coenzyme A <-> acyl carrier protein + fa6coa,Iso-C16:0 CoA Isohexadecanoyl-CoA in the cytosol. 14-methyl-pentadecanoyl-ACP[acyl-carrier-protein] transferase (EC 2.3.1.180), encoded by ESO_RS0107235. MetaNetX MNXR53365.
- 15-methyl-hexa-decanoyl-ACP + Coenzyme A <-> acyl carrier protein + fa11coa, Iso-C17:0 CoA Isoheptadecanoyl-CoA in the cytosol. 15-methyl-hexa-decanoyl-ACP[acyl-carrier-protein] transferase (EC 2.3.1.180), encoded by ESO_RS0107235. MetaNetX MNXR53363.
- 13-methyl-tetra-decanoyl-ACP + Coenzyme A <-> acyl carrier protein + fa3coa,Iso-C15:0 CoA Isopentadecanoyl-CoA in the cytosol. 13-methyl-tetra-decanoyl-ACP[acyl-carrier-protein] transferase (EC 2.3.1.180), encoded by ESO_RS0107235. MetaNetX MNXR53362.
- 12-methyl-tridecanoyl-ACP + Coenzyme A <-> acyl carrier protein + fa1coa,Iso-C14:0 CoA Isotetradecanoyl-CoA in the cytosol. 12-methyl-tridecanoyl-ACP[acyl-carrier-protein] transferase (EC 2.3.1.180), encoded by ESO_RS0107235. MetaNetX MNXR53364.
- acyl carrier protein + Isovaleryl-CoA <-> 3-methylbutanoyl-ACP,isovaleryl-ACP + Coenzyme A in the cytosol. 3-methylbutanoyl-CoA[acyl-carrier-protein] transferase (EC 2.3.1.180), encoded by ESO_RS0107235. MetaNetX MNXR53358.
- Coenzyme A + Palmitoyl-ACP (n-C16:0ACP) <-> acyl carrier protein + Palmitoyl-CoA (n-C16:0CoA) in the cytosol. hexadecanoyl-ACP[acyl-carrier-protein] transferase (EC 2.3.1.180), encoded by ESO_RS0107235. MetaNetX MNXR78083.
- Coenzyme A + Octadecanoyl-ACP (n-C18:0ACP) <-> acyl carrier protein + Stearoyl-CoA (n-C18:0CoA) in the cytosol. stearyl-ACP[acyl-carrier-protein] transferase (EC 2.3.1.180), encoded by ESO_RS0107235. MetaNetX MNXR53368.
- Coenzyme A + Myristoyl-ACP (n-C14:0ACP) <-> acyl carrier protein + Tetradecanoyl-CoA (n-C14:0CoA) in the cytosol. tetradecanoyl-ACP[acyl-carrier-protein] transferase (EC 2.3.1.180), encoded by ESO_RS0107235. MetaNetX MNXR53366.
- 1-tetradecanoyl-sn-glycerol 3-phosphate + Tetradecanoyl-CoA (n-C14:0CoA) -> Coenzyme A + 1,2-ditetradecanoyl-sn-glycerol 3-phosphate in the cytosol. myristoyl-1-acylglycerol-3-phosphate O-acyltransferase (EC 2.3.1.51), encoded by ESO_RS0117485. MetaNetX MNXR94333.
- CTP + proton + 1,2-ditetradecanoyl-sn-glycerol 3-phosphate -> CDP-1,2-ditetradecanoylglycerol + Diphosphate in the cytosol. CDP-diacylglycerol synthetase (n-C14:0) (EC 2.7.7.41), encoded by ESO_RS0111055. MetaNetX MNXR82152.
- CDP-1,2-ditetradecanoylglycerol + Water -> CMP + 2 proton + 1,2-ditetradecanoyl-sn-glycerol 3-phosphate in the cytosol. CDP-Diacylglycerol pyrophostatase (n-C14:0) (EC 3.6.1.26), encoded by ESO_RS0105265. MetaNetX MNXR81884.
- CDP-1,2-ditetradecanoylglycerol + Glycerol 3-phosphate -> CMP + proton + Phosphatidylglycerophosphate (ditetradecanoyl, n-C14:0) in the cytosol. Phosphatidylglycerol synthase (n-C14:0) (EC 2.7.8.5), encoded by ESO_RS0104560. MetaNetX MNXR69693.
- Water + Phosphatidylglycerophosphate (ditetradecanoyl, n-C14:0) -> Phosphatidylglycerol (ditetradecanoyl, n-C14:0) + hydrogenphosphate in the cytosol. phosphatidylglycerol phosphate phosphatase (n-C14:0) (EC 3.1.3.27), encoded by ESO_RS0102150. MetaNetX MNXR94243.
- 2 Phosphatidylglycerol (ditetradecanoyl, n-C14:0) <-> cardiolipin (tetratetradecanoyl, n-C14:0) + Glycerol in the cytosol. myristoyl-cardiolipin synthase (EC 2.7.8.-), encoded by ESO_RS0102985 or ESO_RS0115635. MetaNetX MNXR94338.
- 2 Phosphatidylglycerol (dihexadecanoyl, n-C16:0) <-> cardiolipin (tetrahexadecanoyl, n-C16:0) + Glycerol in the cytosol. palmitoyl-cardiolipin synthase (EC 2.7.8.-), encoded by ESO_RS0115635 or ESO_RS0102985. MetaNetX MNXR80553.
- 2 Phosphatidylglycerol (dioctadecanoyl, n-C18:0) <-> cardiolipin (tetraoctadecanoyl, n-C18:0) + Glycerol in the cytosol. stearoyl-cardiolipin synthase (EC 2.7.8.-), encoded by ESO_RS0115635 or ESO_RS0102985. MetaNetX MNXR80555.
- 2 Phosphatidylglycerol (12-methyl-tetradecanoyl, anteiso-C15) <-> cardiolipin (12-methyl-tetradecanoyl, anteiso-C15) + Glycerol in the cytosol. anteisopentadecanoyl-cardiolipin synthase (EC 2.7.8.-), encoded by ESO_RS0102985 or ESO_RS0115635. MetaNetX MNXR80560.
- 2 Phosphatidylglycerol (14-methyl-hexadecanoyl, anteiso-C17) <-> cardiolipin (14-methyl-hexadecanoyl, anteiso-C17) + Glycerol in the cytosol. anteisoheptadecanoyl-cardiolipin synthase (EC 2.7.8.-), encoded by ESO_RS0115635 or ESO_RS0102985. MetaNetX MNXR80557.
- 2 Phosphatidylglycerol (12-methyltridecanoyl, iso-C14) <-> cardiolipin (12-methyl-tridecanoyl, iso-C14) + Glycerol in the cytosol. isotetradecanoyl-cardiolipin synthase (EC 2.7.8.-), encoded by ESO_RS0115635 or ESO_RS0102985. MetaNetX MNXR80558.
- 2 Phosphatidylglycerol (13-methyltetradecanoyl, iso-C15) <-> cardiolipin (13-methyl-tetradecanoyl, iso-C15) + Glycerol in the cytosol. isopentadecanoyl-cardiolipin synthase (EC 2.7.8.-), encoded by ESO_RS0102985 or ESO_RS0115635. MetaNetX MNXR80559.
- 2 Phosphatidylglycerol (14-methylpentadecanoyl, iso-C16) <-> cardiolipin (14-methyl-pentadecanoyl, iso-C16) + Glycerol in the cytosol. isohexadecanoyl-cardiolipin synthase (EC 2.7.8.-), encoded by ESO_RS0115635 or ESO_RS0102985. MetaNetX MNXR80561.
- 2 Phosphatidylglycerol (15-methyl-hexadecanoyl, iso-C17) <-> cardiolipin (15-methyl-hexadecanoyl, iso-C17) + Glycerol in the cytosol. isoheptadecanoyl-cardiolipin synthase (EC 2.7.8.-), encoded by ESO_RS0115635 or ESO_RS0102985. MetaNetX MNXR80556.
- Glycerol + Nicotinamide adenine dinucleotide -> glycerone + proton + Nicotinamide adenine dinucleotide - reduced in the cytosol. Glycerol dehydrogenase (EC 1.1.1.6), encoded by ESO_RS0110880 or ESO_RS0112325. MetaNetX MNXR69172.
- ATP + Glycerol -> ADP + Glycerol 3-phosphate + proton in the cytosol. Glycerol Kinase (EC 2.7.1.30), encoded by ESO_RS0105305. Rhea 21647; KEGG R00847; MetaNetX MNXR100348.
- Dodecanoyl-ACP (n-C12:0ACP) + Glycerol 3-phosphate -> 1-acyl-sn-glycerol 3-phosphate(2-) + acyl carrier protein in the cytosol. glycerol-3-phosphate acyltransferase (C12:0) (EC 2.3.1.15), encoded by ESO_RS0103240 or (ESO_RS0107245 and ESO_RS0117735). MetaNetX MNXR55513.
- 1-acyl-sn-glycerol 3-phosphate(2-) + Dodecanoyl-ACP (n-C12:0ACP) -> acyl carrier protein + 1,2-didodecanoyl-sn-glycerol 3-phosphate in the cytosol. 1-tetradecanoyl-sn-glycerol 3-phosphate O-acyltransferase (n-C12:0) (EC 2.3.1.51), encoded by ESO_RS0117485. MetaNetX MNXR68311.
- CTP + proton + 1,2-didodecanoyl-sn-glycerol 3-phosphate -> CDP-1,2-didodecanoylglycerol + Diphosphate in the cytosol. CDP-diacylglycerol synthetase (n-C12:0) (EC 2.7.7.41), encoded by ESO_RS0111055. MetaNetX MNXR68647.
- CDP-1,2-didodecanoylglycerol + Water -> CMP + 2 proton + 1,2-didodecanoyl-sn-glycerol 3-phosphate in the cytosol. CDP-Diacylglycerol pyrophostatase (n-C12:0) (EC 3.6.1.26), encoded by ESO_RS0105265. MetaNetX MNXR68488.
- CDP-1,2-didodecanoylglycerol + Glycerol 3-phosphate -> CMP + proton + Phosphatidylglycerophosphate (didodecanoyl, n-C12:0) in the cytosol. Phosphatidylglycerol synthase (n-C12:0) (EC 2.7.8.5), encoded by ESO_RS0104560. MetaNetX MNXR69692.
- Water + Phosphatidylglycerophosphate (didodecanoyl, n-C12:0) -> Phosphatidylglycerol (didodecanoyl, n-C12:0) + hydrogenphosphate in the cytosol. phosphatidylglycerol phosphate phosphatase (n-C14:0) (EC 3.1.3.27), encoded by ESO_RS0102150. MetaNetX MNXR69680.
- CDP-1,2-didodecanoylglycerol + L-serine -> CMP + proton + phosphatidylserine (didodecanoyl, n-C12:0) in the cytosol. Phosphatidylserine syntase (n-C12:0) (EC 2.7.8.8), encoded by ESO_RS0100305. MetaNetX MNXR69812.
- proton + phosphatidylserine (didodecanoyl, n-C12:0) -> Carbon dioxide + phosphatidylethanolamine (didodecanoyl, n-C12:0) in the cytosol. Phosphatidylserine decarboxylase (n-C12:0) (EC 4.1.1.65), encoded by ESO_RS0103775. MetaNetX MNXR84034.
- 1-acyl-sn-glycerol 3-phosphate(2-) + Water -> laurate + Glycerol 3-phosphate + proton in the cytosol. Lysophospholipase L1 (2-acylglycerophosphotidate, n-C12:0) (EC 3.1.1.5), encoded by ESO_RS0104740. MetaNetX MNXR3269.
- Glycerol 3-phosphate + Myristoyl-ACP (n-C14:0ACP) -> 1-tetradecanoyl-sn-glycerol 3-phosphate + acyl carrier protein in the cytosol. glycerol-3-phosphate acyltransferase (C14:0) (EC 2.3.1.15), encoded by ESO_RS0103240 or (ESO_RS0107245 and ESO_RS0117735). MetaNetX MNXR69065.
- 1-tetradecanoyl-sn-glycerol 3-phosphate + Myristoyl-ACP (n-C14:0ACP) -> acyl carrier protein + 1,2-ditetradecanoyl-sn-glycerol 3-phosphate in the cytosol. 1-tetradecanoyl-sn-glycerol 3-phosphate O-acyltransferase (n-C14:0) (EC 2.3.1.51), encoded by ESO_RS0117485. MetaNetX MNXR81582.
- 1-tetradecanoyl-sn-glycerol 3-phosphate + Water -> Glycerol 3-phosphate + proton + tetradecanoate (n-C14:0) in the cytosol. Lysophospholipase L1 (2-acylglycerophosphotidate, n-C14:0) (EC 3.1.1.5), encoded by ESO_RS0104740. MetaNetX MNXR3270.
- Glycerol 3-phosphate + cis-tetradec-7-enoyl-[acyl-carrier protein] (n-C14:1) -> 1-tetradec-7-enoyl-sn-glycerol 3-phosphate + acyl carrier protein in the cytosol. glycerol-3-phosphate acyltransferase (C14:1) (EC 2.3.1.15), encoded by ESO_RS0103240 or (ESO_RS0107245 and ESO_RS0117735). MetaNetX MNXR69066.
- 1-tetradec-7-enoyl-sn-glycerol 3-phosphate + cis-tetradec-7-enoyl-[acyl-carrier protein] (n-C14:1) -> acyl carrier protein + 1,2-ditetradec-7-enoyl-sn-glycerol 3-phosphate in the cytosol. 1-tetradec-7-enoyl-sn-glycerol 3-phosphate O-acyltransferase (n-C14:1) (EC 2.3.1.51), encoded by ESO_RS0117485. MetaNetX MNXR68313.
- CTP + proton + 1,2-ditetradec-7-enoyl-sn-glycerol 3-phosphate -> CDP-1,2-ditetradec-7-enoylglycerol + Diphosphate in the cytosol. CDP-diacylglycerol synthetase (n-C14:1) (EC 2.7.7.41), encoded by ESO_RS0111055. MetaNetX MNXR68649.
- CDP-1,2-ditetradec-7-enoylglycerol + Water -> CMP + 2 proton + 1,2-ditetradec-7-enoyl-sn-glycerol 3-phosphate in the cytosol. CDP-Diacylglycerol pyrophostatase (n-C14:1) (EC 3.6.1.26), encoded by ESO_RS0105265. MetaNetX MNXR68490.
- CDP-1,2-ditetradec-7-enoylglycerol + Glycerol 3-phosphate -> CMP + proton + Phosphatidylglycerophosphate (ditetradec-7-enoyl, n-C14:1) in the cytosol. Phosphatidylglycerol synthase (n-C14:1) (EC 2.7.8.5), encoded by ESO_RS0104560. MetaNetX MNXR69694.
- Water + Phosphatidylglycerophosphate (ditetradec-7-enoyl, n-C14:1) -> Phosphatidylglycerol (ditetradec-7-enoyl, n-C14:1) + hydrogenphosphate in the cytosol. phosphatidylglycerol phosphate phosphatase (n-C14:1) (EC 3.1.3.27), encoded by ESO_RS0102150. MetaNetX MNXR94244.
- CDP-1,2-ditetradec-7-enoylglycerol + L-serine -> CMP + proton + phosphatidylserine (ditetradec-7-enoyl, n-C14:1) in the cytosol. Phosphatidylserine syntase (n-C14:1) (EC 2.7.8.8), encoded by ESO_RS0100305. MetaNetX MNXR69814.
- proton + phosphatidylserine (ditetradec-7-enoyl, n-C14:1) -> Carbon dioxide + phosphatidylethanolamine (ditetradec-7-enoyl, n-C14:1) in the cytosol. Phosphatidylserine decarboxylase (n-C14:1) (EC 4.1.1.65), encoded by ESO_RS0103775. MetaNetX MNXR94266.
- 1-tetradec-7-enoyl-sn-glycerol 3-phosphate + Water -> Glycerol 3-phosphate + proton + tetradecenoate (n-C14:1) in the cytosol. Lysophospholipase L1 (2-acylglycerophosphotidate, n-C14:1) (EC 3.1.1.5), encoded by ESO_RS0104740. MetaNetX MNXR69333.
- Glycerol 3-phosphate + Palmitoyl-ACP (n-C16:0ACP) -> 1-hexadecanoyl-sn-glycerol 3-phosphate + acyl carrier protein in the cytosol. glycerol-3-phosphate acyltransferase (C16:0) (EC 2.3.1.15), encoded by ESO_RS0103240 or (ESO_RS0107245 and ESO_RS0117735). MetaNetX MNXR69067.
- 1-hexadecanoyl-sn-glycerol 3-phosphate + Palmitoyl-CoA (n-C16:0CoA) -> Coenzyme A + 1,2-dihexadecanoyl-sn-glycerol 3-phosphate in the cytosol. palmitoyl-1-acylglycerol-3-phosphate O-acyltransferase (EC 2.3.1.51), encoded by ESO_RS0117485. MetaNetX MNXR94332.
- CTP + proton + 1,2-dihexadecanoyl-sn-glycerol 3-phosphate -> CDP-1,2-dihexadecanoylglycerol + Diphosphate in the cytosol. CDP-diacylglycerol synthetase (n-C16:0) (EC 2.7.7.41), encoded by ESO_RS0111055. MetaNetX MNXR82153.
- CDP-1,2-dihexadecanoylglycerol + Water -> CMP + 2 proton + 1,2-dihexadecanoyl-sn-glycerol 3-phosphate in the cytosol. CDP-Diacylglycerol pyrophostatase (n-C16:0) (EC 3.6.1.26), encoded by ESO_RS0105265. MetaNetX MNXR81885.
- CDP-1,2-dihexadecanoylglycerol + Glycerol 3-phosphate -> CMP + proton + Phosphatidylglycerophosphate (dihexadecanoyl, n-C16:0) in the cytosol. Phosphatidylglycerol synthase (n-C16:0) (EC 2.7.8.5), encoded by ESO_RS0104560. MetaNetX MNXR69695.
- Water + Phosphatidylglycerophosphate (dihexadecanoyl, n-C16:0) -> Phosphatidylglycerol (dihexadecanoyl, n-C16:0) + hydrogenphosphate in the cytosol. phosphatidylglycerol phosphate phosphatase (n-C16:0) (EC 3.1.3.27), encoded by ESO_RS0102150. MetaNetX MNXR69683.
- CDP-1,2-dihexadecanoylglycerol + L-serine -> CMP + proton + phosphatidylserine (dihexadecanoyl, n-C16:0) in the cytosol. Phosphatidylserine syntase (n-C16:0) (EC 2.7.8.8), encoded by ESO_RS0100305. MetaNetX MNXR69815.
- proton + phosphatidylserine (dihexadecanoyl, n-C16:0) -> Carbon dioxide + phosphatidylethanolamine (dihexadecanoyl, n-C16:0) in the cytosol. Phosphatidylserine decarboxylase (n-C16:0) (EC 4.1.1.65), encoded by ESO_RS0103775. MetaNetX MNXR69804.
- 1-hexadecanoyl-sn-glycerol 3-phosphate + Palmitoyl-ACP (n-C16:0ACP) -> acyl carrier protein + 1,2-dihexadecanoyl-sn-glycerol 3-phosphate in the cytosol. 1-hexadecanoyl-sn-glycerol 3-phosphate O-acyltransferase (n-C16:0) (EC 2.3.1.51), encoded by ESO_RS0117485. MetaNetX MNXR81583.
- 1-hexadecanoyl-sn-glycerol 3-phosphate + Water -> Glycerol 3-phosphate + proton + Hexadecanoate (n-C16:0) in the cytosol. Lysophospholipase L1 (2-acylglycerophosphotidate, n-C16:0) (EC 3.1.1.5), encoded by ESO_RS0104740. MetaNetX MNXR69334.
- Glycerol 3-phosphate + cis-hexadec-9-enoyl-[acyl-carrier protein] (n-C16:1) -> 1-hexadec-9-enoyl-sn-glycerol 3-phosphate + acyl carrier protein in the cytosol. glycerol-3-phosphate acyltransferase (C16:1) (EC 2.3.1.15), encoded by ESO_RS0103240 or (ESO_RS0107245 and ESO_RS0117735). MetaNetX MNXR82925.
- 1-hexadec-9-enoyl-sn-glycerol 3-phosphate + cis-hexadec-9-enoyl-[acyl-carrier protein] (n-C16:1) -> acyl carrier protein + 1,2-dihexadec-9-enoyl-sn-glycerol 3-phosphate in the cytosol. 1-hexadec-7-enoyl-sn-glycerol 3-phosphate O-acyltransferase (n-C16:1) (EC 2.3.1.51), encoded by ESO_RS0117485. MetaNetX MNXR81585.
- CTP + proton + 1,2-dihexadec-9-enoyl-sn-glycerol 3-phosphate -> CDP-1,2-dihexadec-9-enoylglycerol + Diphosphate in the cytosol. CDP-diacylglycerol synthetase (n-C16:1) (EC 2.7.7.41), encoded by ESO_RS0111055. MetaNetX MNXR68652.
- CDP-1,2-dihexadec-9-enoylglycerol + Water -> CMP + 2 proton + 1,2-dihexadec-9-enoyl-sn-glycerol 3-phosphate in the cytosol. CDP-Diacylglycerol pyrophostatase (n-C16:1) (EC 3.6.1.26), encoded by ESO_RS0105265. MetaNetX MNXR68493.
- CDP-1,2-dihexadec-9-enoylglycerol + Glycerol 3-phosphate -> CMP + proton + Phosphatidylglycerophosphate (dihexadec-9-enoyl, n-C16:1) in the cytosol. Phosphatidylglycerol synthase (n-C16:1) (EC 2.7.8.5), encoded by ESO_RS0104560. MetaNetX MNXR69697.
- Water + Phosphatidylglycerophosphate (dihexadec-9-enoyl, n-C16:1) -> Phosphatidylglycerol (dihexadec-9-enoyl, n-C16:1) + hydrogenphosphate in the cytosol. phosphatidylglycerol phosphate phosphatase (n-C16:1) (EC 3.1.3.27), encoded by ESO_RS0102150. MetaNetX MNXR69685.
- CDP-1,2-dihexadec-9-enoylglycerol + L-serine -> CMP + proton + phosphatidylserine (dihexadec-9-enoyl, n-C16:1) in the cytosol. Phosphatidylserine syntase (n-C16:1) (EC 2.7.8.8), encoded by ESO_RS0100305. MetaNetX MNXR69816.
- proton + phosphatidylserine (dihexadec-9-enoyl, n-C16:1) -> Carbon dioxide + phosphatidylethanolamine (dihexadec-9enoyl, n-C16:1) in the cytosol. Phosphatidylserine decarboxylase (n-C16:1) (EC 4.1.1.65), encoded by ESO_RS0103775. MetaNetX MNXR84036.
- 1-hexadec-9-enoyl-sn-glycerol 3-phosphate + Water -> Glycerol 3-phosphate + proton + Hexadecenoate (n-C16:1) in the cytosol. Lysophospholipase L1 (2-acylglycerophosphotidate, n-C16:1) (EC 3.1.1.5), encoded by ESO_RS0104740. MetaNetX MNXR80380.
- Glycerol 3-phosphate + Octadecanoyl-ACP (n-C18:0ACP) -> 1-octadecanoyl-sn-glycerol 3-phosphate + acyl carrier protein in the cytosol. glycerol-3-phosphate acyltransferase (C18:0) (EC 2.3.1.15), encoded by ESO_RS0103240 or (ESO_RS0107245 and ESO_RS0117735). MetaNetX MNXR82926.
- 1-octadecanoyl-sn-glycerol 3-phosphate + Stearoyl-CoA (n-C18:0CoA) -> Coenzyme A + 1,2-dioctadecanoyl-sn-glycerol 3-phosphate in the cytosol. stearoyl-1-acylglycerol-3-phosphate O-acyltransferase (EC 2.3.1.51), encoded by ESO_RS0117485. MetaNetX MNXR94334.
- CTP + proton + 1,2-dioctadecanoyl-sn-glycerol 3-phosphate -> CDP-1,2-dioctadecanoylglycerol + Diphosphate in the cytosol. CDP-diacylglycerol synthetase (n-C18:0) (EC 2.7.7.41), encoded by ESO_RS0111055. MetaNetX MNXR82154.
- CDP-1,2-dioctadecanoylglycerol + Water -> CMP + 2 proton + 1,2-dioctadecanoyl-sn-glycerol 3-phosphate in the cytosol. CDP-Diacylglycerol pyrophostatase (n-C18:0) (EC 3.6.1.26), encoded by ESO_RS0105265. MetaNetX MNXR81886.
- CDP-1,2-dioctadecanoylglycerol + Glycerol 3-phosphate -> CMP + proton + Phosphatidylglycerophosphate (dioctadecanoyl, n-C18:0) in the cytosol. Phosphatidylglycerol synthase (n-C18:0) (EC 2.7.8.5), encoded by ESO_RS0104560. MetaNetX MNXR69698.
- Water + Phosphatidylglycerophosphate (dioctadecanoyl, n-C18:0) -> Phosphatidylglycerol (dioctadecanoyl, n-C18:0) + hydrogenphosphate in the cytosol. phosphatidylglycerol phosphate phosphatase (n-C18:0) (EC 3.1.3.27), encoded by ESO_RS0102150. MetaNetX MNXR69686.
- CDP-1,2-dioctadecanoylglycerol + L-serine -> CMP + proton + phosphatidylserine (dioctadecanoyl, n-C18:0) in the cytosol. Phosphatidylserine syntase (n-C18:0) (EC 2.7.8.8), encoded by ESO_RS0100305. MetaNetX MNXR69817.
- proton + phosphatidylserine (dioctadecanoyl, n-C18:0) -> Carbon dioxide + phosphatidylethanolamine (dioctadecanoyl, n-C18:0) in the cytosol. Phosphatidylserine decarboxylase (n-C18:0) (EC 4.1.1.65), encoded by ESO_RS0103775. MetaNetX MNXR69806.
- 1-octadecanoyl-sn-glycerol 3-phosphate + Octadecanoyl-ACP (n-C18:0ACP) -> acyl carrier protein + 1,2-dioctadecanoyl-sn-glycerol 3-phosphate in the cytosol. 1-octadecanoyl-sn-glycerol 3-phosphate O-acyltransferase (n-C18:0) (EC 2.3.1.51), encoded by ESO_RS0117485. MetaNetX MNXR81586.
- 1-octadecanoyl-sn-glycerol 3-phosphate + Water -> Glycerol 3-phosphate + proton + octadecanoate (n-C18:0) in the cytosol. Lysophospholipase L1 (2-acylglycerophosphotidate, n-C18:0) (EC 3.1.1.5), encoded by ESO_RS0104740. MetaNetX MNXR69336.
- Glycerol 3-phosphate + cis-octadec-11-enoyl-[acyl-carrier protein] (n-C18:1) -> 1-octadec-11-enoyl-sn-glycerol 3-phosphate + acyl carrier protein in the cytosol. glycerol-3-phosphate acyltransferase (C18:1) (EC 2.3.1.15), encoded by ESO_RS0103240 or (ESO_RS0107245 and ESO_RS0117735). MetaNetX MNXR82928.
- 1-octadec-11-enoyl-sn-glycerol 3-phosphate + cis-octadec-11-enoyl-[acyl-carrier protein] (n-C18:1) -> acyl carrier protein + 1,2-dioctadec-11-enoyl-sn-glycerol 3-phosphate in the cytosol. 1-octadec-7-enoyl-sn-glycerol 3-phosphate O-acyltransferase (n-C18:1) (EC 2.3.1.51), encoded by ESO_RS0117485. MetaNetX MNXR81588.
- CTP + proton + 1,2-dioctadec-11-enoyl-sn-glycerol 3-phosphate -> CDP-1,2-dioctadec-11-enoylglycerol + Diphosphate in the cytosol. CDP-diacylglycerol synthetase (n-C18:1) (EC 2.7.7.41), encoded by ESO_RS0111055. MetaNetX MNXR68654.
- CDP-1,2-dioctadec-11-enoylglycerol + Water -> CMP + 2 proton + 1,2-dioctadec-11-enoyl-sn-glycerol 3-phosphate in the cytosol. CDP-Diacylglycerol pyrophostatase (n-C18:1) (EC 3.6.1.26), encoded by ESO_RS0105265. MetaNetX MNXR68495.
- CDP-1,2-dioctadec-11-enoylglycerol + Glycerol 3-phosphate -> CMP + proton + Phosphatidylglycerophosphate (dioctadec-11-enoyl, n-C18:1) in the cytosol. Phosphatidylglycerol synthase (n-C18:1) (EC 2.7.8.5), encoded by ESO_RS0104560. MetaNetX MNXR69699.
- Water + Phosphatidylglycerophosphate (dioctadec-11-enoyl, n-C18:1) -> Phosphatidylglycerol (dioctadec-11-enoyl, n-C18:1) + hydrogenphosphate in the cytosol. phosphatidylglycerol phosphate phosphatase (n-C18:1) (EC 3.1.3.27), encoded by ESO_RS0102150. MetaNetX MNXR69687.
- CDP-1,2-dioctadec-11-enoylglycerol + L-serine -> CMP + proton + phosphatidylserine (dioctadec-11-enoyl, n-C18:1) in the cytosol. Phosphatidylserine syntase (n-C18:1) (EC 2.7.8.8), encoded by ESO_RS0100305. MetaNetX MNXR69818.
- proton + phosphatidylserine (dioctadec-11-enoyl, n-C18:1) -> Carbon dioxide + phosphatidylethanolamine (dioctadec-11-enoyl, n-C18:1) in the cytosol. Phosphatidylserine decarboxylase (n-C18:1) (EC 4.1.1.65), encoded by ESO_RS0103775. MetaNetX MNXR69807.
- 1-octadec-11-enoyl-sn-glycerol 3-phosphate + Water -> Glycerol 3-phosphate + proton + octadecenoate (n-C18:1) in the cytosol. Lysophospholipase L1 (2-acylglycerophosphotidate, n-C18:1) (EC 3.1.1.5), encoded by ESO_RS0104740. MetaNetX MNXR69337.
- fa4coa,Anteiso-C15:0 CoA Anteisopentadecanoyl-CoA + Glycerol 3-phosphate + proton -> 1-anteisopentadecanoyl-sn-glycerol 3-phosphate (12-methyl-tetradecanoyl, anteiso-C15) + Coenzyme A in the cytosol. anteisopentadecanoyl-glycerol-3-phosphate O-acyltransferase (EC 2.3.1.15), encoded by ESO_RS0103240 or (ESO_RS0117735 and ESO_RS0107245). MetaNetX MNXR28666.
- 1-anteisopentadecanoyl-sn-glycerol 3-phosphate (12-methyl-tetradecanoyl, anteiso-C15) + fa4coa,Anteiso-C15:0 CoA Anteisopentadecanoyl-CoA -> Coenzyme A + proton + 1,2-dianteisopentadecanoyl-sn-glycerol 3-phosphate (12-methyl-tetradecanoyl, anteiso-C15) in the cytosol. anteisopentadecanoyl-1-acylglycerol-3-phosphate O-acyltransferase (EC 2.3.1.51), encoded by ESO_RS0117485. MetaNetX MNXR28675.
- CTP + proton + 1,2-dianteisopentadecanoyl-sn-glycerol 3-phosphate (12-methyl-tetradecanoyl, anteiso-C15) -> CDP-1,2-dianteisopentadecanoylglycerol (12-methyl-tetradecanoyl, anteiso-C15) + Diphosphate in the cytosol. anteisopentadecanoyl-phosphatidate cytidylyltransferase (EC 2.7.7.41), encoded by ESO_RS0111055. MetaNetX MNXR80505.
- CDP-1,2-dianteisopentadecanoylglycerol (12-methyl-tetradecanoyl, anteiso-C15) + Glycerol 3-phosphate -> CMP + proton + Phosphatidylglycerophosphate (12-methyl-tetradecanoyl, anteiso-C15) in the cytosol. anteisopentadecanoyl-CDPdiacylglycerolsn-glycerol-3-phosphate 3-phosphatidyltransferase (EC 2.7.8.5), encoded by ESO_RS0104560. MetaNetX MNXR28720.
- Water + Phosphatidylglycerophosphate (12-methyl-tetradecanoyl, anteiso-C15) -> Phosphatidylglycerol (12-methyl-tetradecanoyl, anteiso-C15) + hydrogenphosphate in the cytosol. anteisopentadecanoyl-Phosphatidylglycerophosphate phosphohydrolase (EC 3.1.3.27), encoded by ESO_RS0102150. MetaNetX MNXR28726.
- CDP-1,2-dianteisopentadecanoylglycerol (12-methyl-tetradecanoyl, anteiso-C15) + L-serine -> CMP + proton + Phosphatidylserine (12-methyl-tetradecanoyl, anteiso-C15) in the cytosol. anteisopentadecanoyl-CDPdiacylglycerol-serine O-phosphatidyltransferase (EC 2.7.8.8), encoded by ESO_RS0100305. MetaNetX MNXR28687.
- proton + Phosphatidylserine (12-methyl-tetradecanoyl, anteiso-C15) -> Carbon dioxide + Phosphatidylethanolamine (12-methyl-tetradecanoyl, anteiso-C15) in the cytosol. anteisopentadecanoyl-phosphatidylserine decarboxylase (EC 4.1.1.65), encoded by ESO_RS0103775. MetaNetX MNXR28693.
- fa12coa,Anteiso-C17:0 CoA Anteisoheptadecanoyl-CoA + Glycerol 3-phosphate -> 1-anteisoheptadecanoyl-sn-glycerol 3-phosphate (14-methyl-hexadecanoyl, anteiso-C17) + Coenzyme A in the cytosol. anteisoheptadecanoyl-glycerol-3-phosphate O-acyltransferase (EC 2.3.1.15), encoded by ESO_RS0103240 or (ESO_RS0117735 and ESO_RS0107245). MetaNetX MNXR28663.
- 1-anteisoheptadecanoyl-sn-glycerol 3-phosphate (14-methyl-hexadecanoyl, anteiso-C17) + fa12coa,Anteiso-C17:0 CoA Anteisoheptadecanoyl-CoA -> Coenzyme A + 1,2-dianteisoheptadecanoyl-sn-glycerol 3-phosphate (14-methyl-hexadecanoyl, anteiso-C17) in the cytosol. anteisoheptadecanoyl-1-acylglycerol-3-phosphate O-acyltransferase (EC 2.3.1.51), encoded by ESO_RS0117485. MetaNetX MNXR28671.
- CTP + proton + 1,2-dianteisoheptadecanoyl-sn-glycerol 3-phosphate (14-methyl-hexadecanoyl, anteiso-C17) -> CDP-1,2-dianteisoheptadecanoylglycerol (14-methyl-hexadecanoyl, anteiso-C17) + Diphosphate in the cytosol. anteisoheptadecanoyl-phosphatidate cytidylyltransferase (EC 2.7.7.41), encoded by ESO_RS0111055. MetaNetX MNXR80502.